Reactions with no subsystem in Lactobacillus helveticus (part 1 of 2)
Subsystem of Lactobacillus helveticus strain D76 (Tjmoutinho/Lactobacillus), a genome-scale metabolic model of Lactobacillus helveticus. It holds 271 reactions and 193 genes.

1. N-Acyl-L-aspartate amidohydrolase, EC 3.5.1.15
   H2O + N-Acyl-L-aspartate <-> L-Aspartate + Carboxylic acid  (cytosol)
   Genes: 1587__SBML_DOT*SBML_DOT__peg_._233

2. aminopeptidase, EC 3.4.13.18
   H2O + gly-asp-L <-> Glycine + L-Aspartate  (cytosol)
   Genes: 1587__SBML_DOT*SBML_DOT__peg_._2199 or 1587__SBML_DOT*SBML_DOT__peg_._775

3. Gly-Phe aminopeptidase, EC 3.4.11.2
   H2O + Gly-Phe <-> Glycine + L-Phenylalanine  (cytosol)
   Genes: 1587__SBML_DOT*SBML_DOT__peg_._2199 or 1587__SBML_DOT*SBML_DOT__peg_._775

4. aminopeptidase, EC 3.4.13.18
   H2O + L-alanylglycine <-> Glycine + L-Alanine  (cytosol)
   Genes: 1587__SBML_DOT*SBML_DOT__peg_._2199 or 1587__SBML_DOT*SBML_DOT__peg_._775

5. Gly-Try aminopeptidase, EC 3.4.11.2
   H2O + Gly-Tyr <-> Glycine + L-Tyrosine  (cytosol)
   Genes: 1587__SBML_DOT*SBML_DOT__peg_._2199 or 1587__SBML_DOT*SBML_DOT__peg_._775

6. aminopeptidase, EC 3.4.13.18
   H2O + Gly-Gln <-> Glycine + L-Glutamine  (cytosol)
   Genes: 1587__SBML_DOT*SBML_DOT__peg_._2199 or 1587__SBML_DOT*SBML_DOT__peg_._775

7. Gly-Cys aminopeptidase, EC 3.4.11.2
   H2O + Gly-Cys <-> Glycine + L-Cysteine  (cytosol)
   Genes: 1587__SBML_DOT*SBML_DOT__peg_._2199 or 1587__SBML_DOT*SBML_DOT__peg_._775

8. methionyl aminopeptidase
   H2O + gly-glu-L <-> L-Glutamate + Glycine  (cytosol)
   Genes: 1587__SBML_DOT*SBML_DOT__peg_._2199 or 1587__SBML_DOT*SBML_DOT__peg_._775

9. 10-Formyltetrahydrofolate:L-glutamate ligase (ADP-forming), EC 6.3.2.12, 6.3.2.17
   ATP + L-Glutamate + 10-Formyltetrahydrofolate -> ADP + Phosphate + H+ + 10-Formyl-THF-L-glutamate  (cytosol)
   Genes: (1587__SBML_DOT*SBML_DOT__peg_._150 or 1587__SBML_DOT*SBML_DOT__peg_._537) and (1587__SBML_DOT*SBML_DOT__peg_._150 or 1587__SBML_DOT*SBML_DOT__peg_._537)

10. methionyl aminopeptidase
   H2O + ala-L-glu-L <-> L-Glutamate + L-Alanine  (cytosol)
   Genes: 1587__SBML_DOT*SBML_DOT__peg_._2199 or 1587__SBML_DOT*SBML_DOT__peg_._775

11. 4-Hydroxy-L-glutamate:2-oxoglutarate aminotransferase, EC 2.6.1.23
   2-Oxoglutarate + 4-Hydroxy-L-glutamate <-> L-Glutamate + 4-Hydroxy-2-oxoglutarate  (cytosol)
   Genes: 1587__SBML_DOT*SBML_DOT__peg_._62

12. ATP:L-glutamate 1-phosphotransferase, EC 2.7.2.13
   ATP + L-Glutamate + H+ <-> ADP + L-Glutamyl 1-phosphate  (cytosol)
   Genes: 1587__SBML_DOT*SBML_DOT__peg_._17

13. GramPositiveBiomass auto biomass
   41.2914 ATP + 0.00793966 NAD + 0.00793966 NADP + 0.00793966 CoA + 0.00793966 FAD + 0.00793966 Pyridoxal phosphate + 0.00793966 S-Adenosyl-L-methionine + 0.261005 L-Glutamate + 0.00793966 Heme + 0.00793966 Mn2+ + 0.409331 Glycine + 0.00793966 Zn2+ + 0.267561 L-Alanine + 0.0424026 GTP + 0.323695 L-Lysine + 0.148326 L-Aspartate + 0.00793966 GSH + 0.00793966 Sulfate + 0.193398 L-Arginine + 0.0261242 CTP + 0.261005 L-Glutamine + 0.216753 L-Serine + 0.00793966 TPP + 0.00793966 Cu2+ + 0.113498 L-Methionine + 0.0282247 UTP + 0.00793966 Ca2+ + 0.0544956 L-Tryptophan + 0.176189 L-Phenylalanine + 41.257 H+ + 0.11104 L-Tyrosine + 0.056954 L-Cysteine + 0.00793966 Tetrahydrofolate + 0.00793966 Cl- + 0.34746 L-Leucine + 0.0169217 dATP + 0.00793966 Putrescine + 0.0819482 L-Histidine + 0.161028 L-Proline + 0.148326 L-Asparagine + 0.00793966 Co2+ + 0.307716 L-Valine + 0.186842 L-Threonine + 0.00793966 Calomide + 0.00793966 10-Formyltetrahydrofolate + 0.00793966 K+ + 0.00793966 Riboflavin + 0.00995524 dGTP + 0.00793966 Mg + 0.00793966 Spermidine + 0.270429 L-Isoleucine + 0.00793966 5-Methyltetrahydrofolate + 0.00995524 dCTP + 0.0169217 TTP + 0.00793966 Siroheme + 0.00180606 Bactoprenyl diphosphate + 0.00793966 Fe2+ + 0.00793966 fe3 + 0.00180606 tcam + 0.00793966 ACP + 0.00793966 2-Demethylmenaquinone 8 + 0.00793966 Menaquinone 8 + 0.00858713 phosphatidylethanolamine dioctadecanoyl + 0.00858713 Phosphatidylglycerol dioctadecanoyl + 0.00793966 Ubiquinone-8 + 0.00180606 Peptidoglycan polymer (n subunits) + 0.00180606 glycerol teichoic acid (n=45), linked, unsubstituted + 0.00180606 glycerol teichoic acid (n=45), linked, D-ala substituted + 0.00180606 glycerol teichoic acid (n=45), linked, glucose substituted + 0.00858713 Diisoheptadecanoylphosphatidylethanolamine + 0.00858713 Dianteisoheptadecanoylphosphatidylethanolamine + 0.00858713 Diisoheptadecanoylphosphatidylglycerol + 0.00858713 Dianteisoheptadecanoylphosphatidylglycerol + 0.00180606 Stearoyllipoteichoic acid (n=24), linked, unsubstituted + 0.00180606 Isoheptadecanoyllipoteichoic acid (n=24), linked, unsubstituted + 0.00180606 Anteisoheptadecanoyllipoteichoic acid (n=24), linked, unsubstituted + 0.00180606 Stearoyllipoteichoic acid (n=24), linked, glucose substituted + 0.00180606 Isoheptadecanoyllipoteichoic acid (n=24), linked, glucose substituted + 0.00180606 Anteisoheptadecanoyllipoteichoic acid (n=24), linked, glucose substituted + 0.00180606 Stearoyllipoteichoic acid (n=24), linked, N-acetyl-D-glucosamine + 0.00180606 Isoheptadecanoyllipoteichoic acid (n=24), linked, N-acetyl-D-glucosamine + 0.00180606 Anteisoheptadecanoyllipoteichoic acid (n=24), linked, N-acetyl-D-glucosamine + 0.00180606 Stearoyllipoteichoic acid (n=24), linked, D-alanine substituted + 0.00180606 Isoheptadecanoyllipoteichoic acid (n=24), linked, D-alanine substituted + 0.00180606 Anteisoheptadecanoyllipoteichoic acid (n=24), linked, D-alanine substituted + 0.00858713 Stearoylcardiolipin (B. subtilis) + 0.00858713 Isoheptadecanoylcardiolipin (B. subtilis) + 0.00858713 Anteisoheptadecanoylcardiolipin (B. subtilis) + Protein biosynthesis + DNA replication + RNA transcription -> 45.354 H2O + 41.257 ADP + 41.2491 Phosphate + 0.1849 PPi + 0.00793966 Dimethylbenzimidazole + 0.00793966 Cobinamide + Biomass + 0.00793966 apo-ACP + 0.00722423 Peptidoglycan polymer (n-1 subunits)  (cytosol)

14. Peptidoglycan subunit synthesis
   Undecaprenyl-diphospho-N-acetylmuramoyl--N-acetylglucosamine-L-ala-D-glu-meso-2-6-diaminopimeloyl-D-ala-D-ala + Peptidoglycan polymer (n-1 subunits) <-> Bactoprenyl diphosphate + Peptidoglycan polymer (n subunits)  (cytosol)
   Genes: 1587__SBML_DOT*SBML_DOT__peg_._1019 or 1587__SBML_DOT*SBML_DOT__peg_._611

15. Teichoic acid (D-alanine substituted) export, EC 3.6.3.40
   Prenol-45n teichoic acid-alanine substituted + Peptidoglycan polymer (n-1 subunits) -> H+ + Undecaprenylphosphate + glycerol teichoic acid (n=45), linked, D-ala substituted  (cytosol)

16. Teichoic acid (glucose substituted) export, EC 3.6.3.40
   Prenol-45n teichoic acid-glucose substituted + Peptidoglycan polymer (n-1 subunits) -> H+ + Undecaprenylphosphate + glycerol teichoic acid (n=45), linked, glucose substituted  (cytosol)

17. Teichoic acid (unsubstituted) export, EC 3.6.3.40
   Prenol-45n teichoic acid + Peptidoglycan polymer (n-1 subunits) -> H+ + Undecaprenylphosphate + glycerol teichoic acid (n=45), linked, unsubstituted  (cytosol)

18. methionyl aminopeptidase
   H2O + ala-L-Thr-L <-> L-Alanine + L-Threonine  (cytosol)
   Genes: 1587__SBML_DOT*SBML_DOT__peg_._2199 or 1587__SBML_DOT*SBML_DOT__peg_._775

19. aminopeptidase, EC 3.4.13.18
   H2O + Ala-Gln <-> L-Alanine + L-Glutamine  (cytosol)
   Genes: 1587__SBML_DOT*SBML_DOT__peg_._2199 or 1587__SBML_DOT*SBML_DOT__peg_._775

20. aminopeptidase, EC 3.4.13.18
   H2O + ala-L-asp-L <-> L-Alanine + L-Aspartate  (cytosol)
   Genes: 1587__SBML_DOT*SBML_DOT__peg_._2199 or 1587__SBML_DOT*SBML_DOT__peg_._775

21. aminopeptidase, EC 3.4.13.18
   H2O + Ala-His <-> L-Alanine + L-Histidine  (cytosol)
   Genes: 1587__SBML_DOT*SBML_DOT__peg_._2199 or 1587__SBML_DOT*SBML_DOT__peg_._775

22. methionyl aminopeptidase
   H2O + H+ + met-L-ala-L <-> L-Alanine + L-Methionine  (cytosol)
   Genes: 1587__SBML_DOT*SBML_DOT__peg_._2199 or 1587__SBML_DOT*SBML_DOT__peg_._775

23. aminopeptidase, EC 3.4.13.18
   H2O + Gly-Met <-> Glycine + L-Methionine  (cytosol)
   Genes: 1587__SBML_DOT*SBML_DOT__peg_._2199 or 1587__SBML_DOT*SBML_DOT__peg_._775

24. Gly-Leu aminopeptidase, EC 3.4.11.2
   H2O + Gly-Leu <-> Glycine + L-Leucine  (cytosol)
   Genes: 1587__SBML_DOT*SBML_DOT__peg_._2199 or 1587__SBML_DOT*SBML_DOT__peg_._775

25. Glycodeoxycholate amidohydrolase, EC 3.5.1.24
   H2O + Glycodeoxycholate <-> Glycine + Deoxycholate  (cytosol)
   Genes: 1587__SBML_DOT*SBML_DOT__peg_._2068

26. methionyl aminopeptidase
   H2O + gly-asn-L <-> Glycine + L-Asparagine  (cytosol)
   Genes: 1587__SBML_DOT*SBML_DOT__peg_._2199 or 1587__SBML_DOT*SBML_DOT__peg_._775

27. Taurodeoxycholate amidohydrolase, EC 3.5.1.24
   H2O + Taurodeoxycholate <-> Taurine + Deoxycholate  (cytosol)
   Genes: 1587__SBML_DOT*SBML_DOT__peg_._2068

28. thiazole phosphate synthesis
   ATP + L-Tyrosine + L-Cysteine + 1-deoxy-D-xylulose5-phosphate -> H2O + CO2 + PPi + AMP + L-Alanine + 2 H+ + 4-Methyl-5--2-phosphoethyl-thiazole + 4-Hydroxy-benzylalcohol  (cytosol)
   Genes: 1587__SBML_DOT*SBML_DOT__peg_._178

29. O-Acylcarnitine acylhydrolase, EC 3.1.1.28
   H2O + O-Acylcarnitine <-> Carboxylic acid + H+ + Carnitine  (cytosol)
   Genes: 1587__SBML_DOT*SBML_DOT__peg_._2247

30. rxn07056, EC 3.5.1.1, 3.5.1.12, 3.5.1.19
   H2O + Amide <-> NH3 + Carboxylic acid  (cytosol)
   Genes: 1587__SBML_DOT*SBML_DOT__peg_._254 or 1587__SBML_DOT*SBML_DOT__peg_._255 or 1587__SBML_DOT*SBML_DOT__peg_._463

31. isohexadecanoyl-lipoteichoic acid synthesis (n=24), linked, unsubstituted, EC 2.7.8.12
   24 CDPglycerol + Diglucosyl-1,2 diisohexadecanoylglycerol <-> 24 CMP + 24 H+ + Isohexadecanoyllipoteichoic acid (n=24), linked, unsubstituted  (cytosol)
   Genes: 1587__SBML_DOT*SBML_DOT__peg_._2064

32. isohexadecanoyl-lipoteichoic acid synthesis (n=24), unlinked, D-alanine substituted
   24 ATP + 24 D-Alanine + Isohexadecanoyllipoteichoic acid (n=24), linked, unsubstituted -> 24 PPi + 24 AMP + 48 H+ + Isohexadecanoyllipoteichoic acid (n=24), linked, D-alanine substituted  (cytosol)
   Genes: 1587__SBML_DOT*SBML_DOT__peg_._1642

33. isohexadecanoyl-lipoteichoic acid synthesis (n=24), linked, glucose substituted, EC 2.4.1.52
   24 UDP-glucose + Isohexadecanoyllipoteichoic acid (n=24), linked, unsubstituted <-> 24 UDP + Isohexadecanoyllipoteichoic acid (n=24), linked, glucose substituted  (cytosol)
   Genes: 1587__SBML_DOT*SBML_DOT__peg_._2056

34. (S,S)-Butane-2,3-diol:NAD+ oxidoreductase
   NAD + (S,S)-2,3-Butanediol <-> NADH + H+ + (S)-Acetoin  (cytosol)
   Genes: 1587__SBML_DOT*SBML_DOT__peg_._1798

35. [Acyl-carrier-protein] acetyltransferase
   CoA + Myristoyl-ACP <-> Myristoyl-CoA + ACP  (cytosol)
   Genes: 1587__SBML_DOT*SBML_DOT__peg_._1773

36. stearyl-ACP:[acyl-carrier-protein] transferase, EC 2.3.1.3
   CoA + H+ + Octodecanoyl-ACP <-> strcoa + ACP  (cytosol)
   Genes: 1587__SBML_DOT*SBML_DOT__peg_._1773

37. 13-methyl-tetra-decanoyl-ACP:[acyl-carrier-protein] transferase, EC 2.3.1.0
   CoA + 2 H+ + 13-methyl-tetra-decanoyl-ACP <-> fa3coa + ACP  (cytosol)
   Genes: 1587__SBML_DOT*SBML_DOT__peg_._1773

38. 2-methylbutanoyl-CoA:[acyl-carrier-protein] transferase, EC 2.3.1.0
   2-Methylbutyryl-CoA + ACP <-> CoA + H+ + 2-methylbutyryl-ACP  (cytosol)
   Genes: 1587__SBML_DOT*SBML_DOT__peg_._1773

39. 4-methyl-3-oxo-hexanoyl-ACP:malonyl-[acyl-carrier-protein] C-acyltransferase (decarboxylating), EC 2.3.1.0
   Malonyl-acyl-carrierprotein- + 2-methylbutyryl-ACP -> CO2 + ACP + 4-methyl-3-oxo-hexanoyl-ACP  (cytosol)
   Genes: 1587__SBML_DOT*SBML_DOT__peg_._1771 and 1587__SBML_DOT*SBML_DOT__peg_._1775

40. 2-methylpropionyl-CoA:[acyl-carrier-protein] transferase, EC 2.3.1.0
   Isobutyryl-CoA + ACP <-> CoA + H+ + isobutyryl-ACP  (cytosol)
   Genes: 1587__SBML_DOT*SBML_DOT__peg_._1773

41. 2-methylpropionyl-ACP:malonyl-[acyl-carrier-protein] C-acyltransferase (decarboxylating), EC 2.3.1.0
   Malonyl-acyl-carrierprotein- + isobutyryl-ACP -> CO2 + ACP + 4-methyl-3-oxo-pentanoyl-ACP  (cytosol)
   Genes: 1587__SBML_DOT*SBML_DOT__peg_._1771 and 1587__SBML_DOT*SBML_DOT__peg_._1775

42. 14-methyl-hexa-decanoyl-ACP:[acyl-carrier-protein] transferase, EC 2.3.1.0
   CoA + 2 H+ + 14-methyl-hexa-decanoyl-ACP <-> fa12coa + ACP  (cytosol)
   Genes: 1587__SBML_DOT*SBML_DOT__peg_._1773

43. anteisoheptadecanoyl-glycerol-3-phosphate O-acyltransferase, EC 2.3.1.15
   Glycerol-3-phosphate + fa12coa -> CoA + 1-anteisoheptadecanoyl-sn-glycerol 3-phosphate  (cytosol)

44. anteisoheptadecanoyl-1-acylglycerol-3-phosphate O-acyltransferase, EC 2.3.1.51
   fa12coa + 1-anteisoheptadecanoyl-sn-glycerol 3-phosphate -> CoA + H+ + 1,2-dianteisoheptadecanoyl-sn-glycerol 3-phosphate  (cytosol)

45. anteisoheptadecanoyl-phosphatidate cytidylyltransferase, EC 2.7.7.41
   CTP + 1,2-dianteisoheptadecanoyl-sn-glycerol 3-phosphate <-> PPi + H+ + CDP-1,2-dianteisoheptadecanoylglycerol  (cytosol)
   Genes: 1587__SBML_DOT*SBML_DOT__peg_._703

46. anteisoheptadecanoyl-CDPdiacylglycerol:sn-glycerol-3-phosphate 3-phosphatidyltransferase, EC 2.7.8.5
   Glycerol-3-phosphate + CDP-1,2-dianteisoheptadecanoylglycerol <-> CMP + Dianteisoheptadecanoylphosphatidylglycerophosphate  (cytosol)
   Genes: 1587__SBML_DOT*SBML_DOT__peg_._2260

47. anteisoheptadecanoyl-Phosphatidylglycerophosphate phosphohydrolase, EC 3.1.3.27
   H2O + Dianteisoheptadecanoylphosphatidylglycerophosphate -> Phosphate + H+ + Dianteisoheptadecanoylphosphatidylglycerol  (cytosol)

48. anteisoheptadecanoyl-cardiolipin synthase
   2 Dianteisoheptadecanoylphosphatidylglycerol -> Glycerol + Anteisoheptadecanoylcardiolipin (B. subtilis)  (cytosol)

49. Glycerophosphodiester phosphodiesterase (Glycerophosphoglycerol), EC 3.1.4.46
   H2O + Glycerophosphoglycerol <-> H+ + Glycerol-3-phosphate + Glycerol  (cytosol)
   Genes: 1587__SBML_DOT*SBML_DOT__peg_._1116 or 1587__SBML_DOT*SBML_DOT__peg_._1458 or 1587__SBML_DOT*SBML_DOT__peg_._2044

50. isopentadecanoyl-CDPdiacylglycerol:sn-glycerol-3-phosphate 3-phosphatidyltransferase, EC 2.7.8.5
   Glycerol-3-phosphate + CDP-1,2-diisopentadecanoylglycerol <-> CMP + Diisopentadecanoylphosphatidylglycerophosphate  (cytosol)
   Genes: 1587__SBML_DOT*SBML_DOT__peg_._2260

51. anteisopentadecanoyl-CDPdiacylglycerol:sn-glycerol-3-phosphate 3-phosphatidyltransferase, EC 2.7.8.5
   Glycerol-3-phosphate + CDP-1,2-dianteisopentadecanoylglycerol <-> CMP + Dianteisopentadecanoylphosphatidylglycerophosphate  (cytosol)
   Genes: 1587__SBML_DOT*SBML_DOT__peg_._2260

52. Phosphatidylglycerol synthase (n-C16:0), EC 2.7.8.5
   Glycerol-3-phosphate + CDP-1,2-dihexadecanoylglycerol <-> CMP + Phosphatidylglycerophosphate dihexadecanoyl  (cytosol)
   Genes: 1587__SBML_DOT*SBML_DOT__peg_._2260

53. Phosphatidylglycerol synthase (n-C18:1), EC 2.7.8.5
   Glycerol-3-phosphate + CDP-1,2-dioctadec-11-enoylglycerol <-> CMP + Phosphatidylglycerophosphate dioctadec-11-enoyl  (cytosol)
   Genes: 1587__SBML_DOT*SBML_DOT__peg_._2260

54. isohexadecanoyl-CDPdiacylglycerol:sn-glycerol-3-phosphate 3-phosphatidyltransferase, EC 2.7.8.5
   Glycerol-3-phosphate + CDP-1,2-diisohexadecanoylglycerol <-> CMP + Diisohexadecanoylphosphatidylglycerophosphate  (cytosol)
   Genes: 1587__SBML_DOT*SBML_DOT__peg_._2260

55. Phosphatidylglycerol synthase (n-C18:0), EC 2.7.8.5
   Glycerol-3-phosphate + CDP-1,2-dioctadecanoylglycerol <-> CMP + Phosphatidylglycerophosphate dioctadecanoyl  (cytosol)
   Genes: 1587__SBML_DOT*SBML_DOT__peg_._2260

56. Phosphatidylglycerol synthase (n-C14:1), EC 2.7.8.5
   Glycerol-3-phosphate + CDP-1,2-ditetradec-7-enoylglycerol <-> CMP + Phosphatidylglycerophosphate ditetradec-7-enoyl  (cytosol)
   Genes: 1587__SBML_DOT*SBML_DOT__peg_._2260

57. Phosphatidylglycerol synthase (n-C14:0), EC 2.7.8.5
   Glycerol-3-phosphate + CDP-1,2-ditetradecanoylglycerol <-> CMP + Phosphatidylglycerophosphate ditetradecanoyl  (cytosol)
   Genes: 1587__SBML_DOT*SBML_DOT__peg_._2260

58. isoheptadecanoyl-CDPdiacylglycerol:sn-glycerol-3-phosphate 3-phosphatidyltransferase, EC 2.7.8.5
   Glycerol-3-phosphate + CDP-1,2-diisoheptadecanoylglycerol <-> CMP + Diisoheptadecanoylphosphatidylglycerophosphate  (cytosol)
   Genes: 1587__SBML_DOT*SBML_DOT__peg_._2260

59. isoheptadecanoyl-Phosphatidylglycerophosphate phosphohydrolase, EC 3.1.3.27
   H2O + Diisoheptadecanoylphosphatidylglycerophosphate -> Phosphate + H+ + Diisoheptadecanoylphosphatidylglycerol  (cytosol)

60. isoheptadecanoyl-cardiolipin synthase
   2 Diisoheptadecanoylphosphatidylglycerol -> Glycerol + Isoheptadecanoylcardiolipin (B. subtilis)  (cytosol)

61. isotetradecanoyl-CDPdiacylglycerol:sn-glycerol-3-phosphate 3-phosphatidyltransferase, EC 2.7.8.5
   Glycerol-3-phosphate + CDP-1,2-diisotetradecanoylglycerol <-> CMP + Diisotetradecanoylphosphatidylglycerophosphate  (cytosol)
   Genes: 1587__SBML_DOT*SBML_DOT__peg_._2260

62. Phosphatidylglycerol synthase (n-C12:0), EC 2.7.8.5
   Glycerol-3-phosphate + CDP-1,2-didodecanoylglycerol <-> CMP + Phosphatidylglycerophosphate didodecanoyl  (cytosol)
   Genes: 1587__SBML_DOT*SBML_DOT__peg_._2260

63. Phosphatidylglycerol synthase (n-C16:1), EC 2.7.8.5
   Glycerol-3-phosphate + CDP-1,2-dihexadec-9-enoylglycerol <-> CMP + Phosphatidylglycerophosphate dihexadec-9-enoyl  (cytosol)
   Genes: 1587__SBML_DOT*SBML_DOT__peg_._2260

64. isoheptadecanoyl-glycerol-3-phosphate O-acyltransferase, EC 2.3.1.15
   Glycerol-3-phosphate + fa11coa -> CoA + 1-isoheptadecanoyl-sn-glycerol 3-phosphate  (cytosol)

65. isoheptadecanoyl-1-acylglycerol-3-phosphate O-acyltransferase, EC 2.3.1.51
   fa11coa + 1-isoheptadecanoyl-sn-glycerol 3-phosphate -> CoA + H+ + 1,2-diisoheptadecanoyl-sn-glycerol 3-phosphate  (cytosol)

66. isoheptadecanoyl-phosphatidate cytidylyltransferase, EC 2.7.7.41
   CTP + 1,2-diisoheptadecanoyl-sn-glycerol 3-phosphate <-> PPi + H+ + CDP-1,2-diisoheptadecanoylglycerol  (cytosol)
   Genes: 1587__SBML_DOT*SBML_DOT__peg_._703

67. isoheptadecanoyl-CDPdiacylglycerol-serine O-phosphatidyltransferase, EC 2.7.8.8
   L-Serine + CDP-1,2-diisoheptadecanoylglycerol -> CMP + 2 H+ + Diisoheptadecanoylphosphatidylserine  (cytosol)

68. isoheptadecanoyl-phosphatidylserine decarboxylase, EC 4.1.1.65
   2 H+ + Diisoheptadecanoylphosphatidylserine -> CO2 + Diisoheptadecanoylphosphatidylethanolamine  (cytosol)

69. isoheptadecanoyl-phosphatidic acid phosphatase, EC 3.1.3.4
   H2O + 1,2-diisoheptadecanoyl-sn-glycerol 3-phosphate -> Phosphate + H+ + 1,2-Diisoheptadecanoyl-sn-glycerol  (cytosol)

70. isoheptadecanoyl-UDP-glucosyltransferase (monoglucosyl)
   UDP-glucose + 1,2-Diisoheptadecanoyl-sn-glycerol -> UDP + Monoglucosyl-1,2 diisoheptadecanoylglycerol  (cytosol)

71. isoheptadecanoyl-UDP-glucosyltransferase (diglucosyl)
   UDP-glucose + Monoglucosyl-1,2 diisoheptadecanoylglycerol -> UDP + Diglucosyl-1,2 diisoheptadecanoylglycerol  (cytosol)

72. isoheptadecanoyl-lipoteichoic acid synthesis (n=24), linked, unsubstituted, EC 2.7.8.12
   24 CDPglycerol + Diglucosyl-1,2 diisoheptadecanoylglycerol <-> 24 CMP + 24 H+ + Isoheptadecanoyllipoteichoic acid (n=24), linked, unsubstituted  (cytosol)
   Genes: 1587__SBML_DOT*SBML_DOT__peg_._2064

73. isoheptadecanoyl-lipoteichoic acid synthesis (n=24), linked, glucose substituted, EC 2.4.1.52
   24 UDP-glucose + Isoheptadecanoyllipoteichoic acid (n=24), linked, unsubstituted <-> 24 UDP + Isoheptadecanoyllipoteichoic acid (n=24), linked, glucose substituted  (cytosol)
   Genes: 1587__SBML_DOT*SBML_DOT__peg_._2056

74. isoheptadecanoyl-lipoteichoic acid synthesis (n=24), unlinked, D-alanine substituted
   24 ATP + 24 D-Alanine + Isoheptadecanoyllipoteichoic acid (n=24), linked, unsubstituted -> 24 PPi + 24 AMP + 48 H+ + Isoheptadecanoyllipoteichoic acid (n=24), linked, D-alanine substituted  (cytosol)
   Genes: 1587__SBML_DOT*SBML_DOT__peg_._1642

75. isoheptadecanoyl-lipoteichoic acid synthesis (n=24), linked, N-acetylglucosamine substituted, EC 2.7.8.-
   24 UDP-N-acetylglucosamine + Isoheptadecanoyllipoteichoic acid (n=24), linked, unsubstituted -> 24 UDP + Isoheptadecanoyllipoteichoic acid (n=24), linked, N-acetyl-D-glucosamine  (cytosol)

76. Lysophospholipase L2 (2-acylglycerophosphotidate, n-C18:0), EC 3.1.1.5
   2 H+ + Glycerol-3-phosphate + ocdca -> H2O + 2-octadecanoyl-sn-glycerol 3-phosphate  (cytosol)

77. Phospholipase A1 (phosphatidate, n-C18:0) (periplasm), EC 3.1.1.32
   H+ + ocdca + 2-octadecanoyl-sn-glycerol 3-phosphate -> H2O + 1,2-dioctadecanoyl-sn-glycerol 3-phosphate  (cytosol)

78. CDP-diacylglycerol synthetase (n-C18:0), EC 2.7.7.41
   CTP + 1,2-dioctadecanoyl-sn-glycerol 3-phosphate <-> PPi + H+ + CDP-1,2-dioctadecanoylglycerol  (cytosol)
   Genes: 1587__SBML_DOT*SBML_DOT__peg_._703

79. diacylglycerol kinase (n-C18:0), EC 2.7.1.107
   ADP + 1,2-dioctadecanoyl-sn-glycerol 3-phosphate -> ATP + 1,2-Diacyl-sn-glycerol dioctadecanoyl  (cytosol)

80. stearoyl-UDP-glucosyltransferase (monoglucosyl)
   UDP-glucose + 1,2-Diacyl-sn-glycerol dioctadecanoyl -> UDP + Monoglucosyl-1,2 distearoylglycerol  (cytosol)

81. stearoyl-UDP-glucosyltransferase (diglucosyl)
   UDP-glucose + Monoglucosyl-1,2 distearoylglycerol -> UDP + Diglucosyl-1,2 distearoylglycerol  (cytosol)

82. stearoyl-lipoteichoic acid synthesis (n=24), linked, unsubstituted, EC 2.7.8.12
   24 CDPglycerol + Diglucosyl-1,2 distearoylglycerol <-> 24 CMP + 24 H+ + Stearoyllipoteichoic acid (n=24), linked, unsubstituted  (cytosol)
   Genes: 1587__SBML_DOT*SBML_DOT__peg_._2064

83. stearoyl-lipoteichoic acid synthesis (n=24), linked, glucose substituted, EC 2.4.1.52
   24 UDP-glucose + Stearoyllipoteichoic acid (n=24), linked, unsubstituted <-> 24 UDP + Stearoyllipoteichoic acid (n=24), linked, glucose substituted  (cytosol)
   Genes: 1587__SBML_DOT*SBML_DOT__peg_._2056

84. stearoyl-lipoteichoic acid synthesis (n=24), unlinked, D-alanine substituted
   24 ATP + 24 D-Alanine + Stearoyllipoteichoic acid (n=24), linked, unsubstituted -> 24 PPi + 24 AMP + 48 H+ + Stearoyllipoteichoic acid (n=24), linked, D-alanine substituted  (cytosol)
   Genes: 1587__SBML_DOT*SBML_DOT__peg_._1642

85. stearoyl-lipoteichoic acid synthesis (n=24), linked, N-acetylglucosamine substituted, EC 2.7.8.-
   24 UDP-N-acetylglucosamine + Stearoyllipoteichoic acid (n=24), linked, unsubstituted -> 24 UDP + Stearoyllipoteichoic acid (n=24), linked, N-acetyl-D-glucosamine  (cytosol)

86. anteisoheptadecanoyl-CDPdiacylglycerol-serine O-phosphatidyltransferase, EC 2.7.8.8
   L-Serine + CDP-1,2-dianteisoheptadecanoylglycerol -> CMP + 2 H+ + Dianteisoheptadecanoylphosphatidylserine  (cytosol)

87. anteisoheptadecanoyl-phosphatidylserine decarboxylase, EC 4.1.1.65
   2 H+ + Dianteisoheptadecanoylphosphatidylserine -> CO2 + Dianteisoheptadecanoylphosphatidylethanolamine  (cytosol)

88. anteisoheptadecanoyl-phosphatidic acid phosphatase, EC 3.1.3.4
   H2O + 1,2-dianteisoheptadecanoyl-sn-glycerol 3-phosphate -> Phosphate + H+ + 1,2-Dianteisoheptadecanoyl-sn-glycerol  (cytosol)

89. anteisoheptadecanoyl-UDP-glucosyltransferase (monoglucosyl)
   UDP-glucose + 1,2-Dianteisoheptadecanoyl-sn-glycerol -> UDP + Monoglucosyl-1,2 dianteisoheptadecanoylglycerol  (cytosol)

90. anteisoheptadecanoyl-UDP-glucosyltransferase (diglucosyl)
   UDP-glucose + Monoglucosyl-1,2 dianteisoheptadecanoylglycerol -> UDP + Diglucosyl-1,2 dianteisoheptadecanoylglycerol  (cytosol)

91. anteisoheptadecanoyl-lipoteichoic acid synthesis (n=24), linked, unsubstituted, EC 2.7.8.12
   24 CDPglycerol + Diglucosyl-1,2 dianteisoheptadecanoylglycerol <-> 24 CMP + 24 H+ + Anteisoheptadecanoyllipoteichoic acid (n=24), linked, unsubstituted  (cytosol)
   Genes: 1587__SBML_DOT*SBML_DOT__peg_._2064

92. anteisoheptadecanoyl-lipoteichoic acid synthesis (n=24), linked, glucose substituted, EC 2.4.1.52
   24 UDP-glucose + Anteisoheptadecanoyllipoteichoic acid (n=24), linked, unsubstituted <-> 24 UDP + Anteisoheptadecanoyllipoteichoic acid (n=24), linked, glucose substituted  (cytosol)
   Genes: 1587__SBML_DOT*SBML_DOT__peg_._2056

93. anteisoheptadecanoyl-lipoteichoic acid synthesis (n=24), unlinked, D-alanine substituted
   24 ATP + 24 D-Alanine + Anteisoheptadecanoyllipoteichoic acid (n=24), linked, unsubstituted -> 24 PPi + 24 AMP + 48 H+ + Anteisoheptadecanoyllipoteichoic acid (n=24), linked, D-alanine substituted  (cytosol)
   Genes: 1587__SBML_DOT*SBML_DOT__peg_._1642

94. anteisoheptadecanoyl-lipoteichoic acid synthesis (n=24), linked, N-acetylglucosamine substituted, EC 2.7.8.-
   24 UDP-N-acetylglucosamine + Anteisoheptadecanoyllipoteichoic acid (n=24), linked, unsubstituted -> 24 UDP + Anteisoheptadecanoyllipoteichoic acid (n=24), linked, N-acetyl-D-glucosamine  (cytosol)

95. 12-methyl-tetra-decanoyl-ACP:[acyl-carrier-protein] transferase, EC 2.3.1.0
   CoA + 2 H+ + 12-methyl-tetra-decanoyl-ACP <-> fa4coa + ACP  (cytosol)
   Genes: 1587__SBML_DOT*SBML_DOT__peg_._1773

96. 12-methyl-tridecanoyl-ACP:[acyl-carrier-protein] transferase, EC 2.3.1.0
   CoA + 2 H+ + 12-methyl-tridecanoyl-ACP <-> fa1coa + ACP  (cytosol)
   Genes: 1587__SBML_DOT*SBML_DOT__peg_._1773

97. 15-methyl-hexa-decanoyl-ACP:[acyl-carrier-protein] transferase, EC 2.3.1.0
   CoA + 2 H+ + 15-methyl-hexa-decanoyl-ACP <-> fa11coa + ACP  (cytosol)
   Genes: 1587__SBML_DOT*SBML_DOT__peg_._1773

98. 14-methyl-pentadecanoyl-ACP:[acyl-carrier-protein] transferase, EC 2.3.1.0
   CoA + 2 H+ + 14-methyl-pentadecanoyl-ACP <-> fa6coa + ACP  (cytosol)
   Genes: 1587__SBML_DOT*SBML_DOT__peg_._1773

99. 3-methylbutanoyl-CoA:[acyl-carrier-protein] transferase, EC 2.3.1.0
   Isovaleryl-CoA + ACP <-> CoA + H+ + isovaleryl-ACP  (cytosol)
   Genes: 1587__SBML_DOT*SBML_DOT__peg_._1773

100. 3-methylbutanoyl-ACP:malonyl-[acyl-carrier-protein] C-acyltransferase (decarboxylating), EC 2.3.1.0
   Malonyl-acyl-carrierprotein- + isovaleryl-ACP -> CO2 + ACP + 5-methyl-3-oxo-hexanoyl-ACP  (cytosol)
   Genes: 1587__SBML_DOT*SBML_DOT__peg_._1771 and 1587__SBML_DOT*SBML_DOT__peg_._1775

101. 5-methyl-3-oxo-hexanoyl-ACP:NADP+ oxidoreductase, EC 1.1.1.0
   NADPH + H+ + 5-methyl-3-oxo-hexanoyl-ACP -> NADP + 5-methyl-3-hydroxy-hexanoyl-ACP  (cytosol)

102. 5-methyl-3-hydroxy-hexanoyl-ACP hydro-lyase, EC 4.2.1.0
   5-methyl-3-hydroxy-hexanoyl-ACP -> H2O + 5-methyl-trans-hex-2-enoyl-ACP  (cytosol)

103. 5-methyl-trans-hex-2-enoyl-ACP:NAD+ oxidoreductase (A-specific), EC 1.3.1.0
   NADH + H+ + 5-methyl-trans-hex-2-enoyl-ACP -> NAD + 5-methyl-hexanoyl-ACP  (cytosol)
   Genes: 1587__SBML_DOT*SBML_DOT__peg_._1781

104. 5-methyl-hexanoyl-ACP:malonyl-[acyl-carrier-protein] C-acyltransferase (decarboxylating), EC 2.3.1.0
   Malonyl-acyl-carrierprotein- + 5-methyl-hexanoyl-ACP -> CO2 + ACP + 7-methyl-3-oxo-octanoyl-ACP  (cytosol)
   Genes: 1587__SBML_DOT*SBML_DOT__peg_._1771 and 1587__SBML_DOT*SBML_DOT__peg_._1775

105. 7-methyl-3-oxo-octanoyl-ACP:NADP+ oxidoreductase, EC 1.1.1.0
   NADPH + H+ + 7-methyl-3-oxo-octanoyl-ACP -> NADP + 7-methyl-3-hydroxy-octanoyl-ACP  (cytosol)

106. 7-methyl-3-hydroxy-octanoyl-ACP hydro-lyase, EC 4.2.1.0
   7-methyl-3-hydroxy-octanoyl-ACP -> H2O + 7-methyl-trans-oct-2-enoyl-ACP  (cytosol)

107. 7-methyl-trans-oct-2-enoyl-ACP:NAD+ oxidoreductase (A-specific), EC 1.3.1.0
   NADH + H+ + 7-methyl-trans-oct-2-enoyl-ACP -> NAD + 7-methyl-octanoyl-ACP  (cytosol)
   Genes: 1587__SBML_DOT*SBML_DOT__peg_._1781

108. 7-methyl-octanoyl-ACP:malonyl-[acyl-carrier-protein] C-acyltransferase (decarboxylating), EC 2.3.1.0
   Malonyl-acyl-carrierprotein- + 7-methyl-octanoyl-ACP -> CO2 + ACP + 9-methyl-3-oxo-decanoyl-ACP  (cytosol)
   Genes: 1587__SBML_DOT*SBML_DOT__peg_._1771 and 1587__SBML_DOT*SBML_DOT__peg_._1775

109. 9-methyl-3-oxo-decanoyl-ACP:NADP+ oxidoreductase, EC 1.1.1.0
   NADPH + H+ + 9-methyl-3-oxo-decanoyl-ACP -> NADP + 9-methyl-3-hydroxy-decanoyl-ACP  (cytosol)

110. 9-methyl-3-hydroxy-decanoyl-ACP hydro-lyase, EC 4.2.1.0
   9-methyl-3-hydroxy-decanoyl-ACP -> H2O + 9-methyl-trans-dec-2-enoyl-ACP  (cytosol)

111. 9-methyl-trans-dec-2-enoyl-ACP:NAD+ oxidoreductase (A-specific), EC 1.3.1.0
   NADH + H+ + 9-methyl-trans-dec-2-enoyl-ACP -> NAD + 9-methyl-decanoyl-ACP  (cytosol)
   Genes: 1587__SBML_DOT*SBML_DOT__peg_._1781

112. 9-methyl-decanoyl-ACP:malonyl-[acyl-carrier-protein] C-acyltransferase (decarboxylating), EC 2.3.1.0
   Malonyl-acyl-carrierprotein- + 9-methyl-decanoyl-ACP -> CO2 + ACP + 11-methyl-3-oxo-dodecanoyl-ACP  (cytosol)
   Genes: 1587__SBML_DOT*SBML_DOT__peg_._1771 and 1587__SBML_DOT*SBML_DOT__peg_._1775

113. 11-methyl-3-oxo-dodecanoyl-ACP:NADP+ oxidoreductase, EC 1.1.1.0
   NADPH + H+ + 11-methyl-3-oxo-dodecanoyl-ACP -> NADP + 11-methyl-3-hydroxy-dodecanoyl-ACP  (cytosol)

114. 11-methyl-3-hydroxy-dodecanoyl-ACP hydro-lyase, EC 4.2.1.0
   11-methyl-3-hydroxy-dodecanoyl-ACP -> H2O + 11-methyl-trans-dodec-2-enoyl-ACP  (cytosol)

115. 11-methyl-trans-dodec-2-enoyl-ACP:NAD+ oxidoreductase (A-specific), EC 1.3.1.0
   NADH + H+ + 11-methyl-trans-dodec-2-enoyl-ACP -> NAD + 11-methyl-dodecanoyl-ACP  (cytosol)
   Genes: 1587__SBML_DOT*SBML_DOT__peg_._1781

116. 11-methyl-dodecanoyl-ACP:malonyl-[acyl-carrier-protein] C-acyltransferase (decarboxylating), EC 2.3.1.0
   Malonyl-acyl-carrierprotein- + 11-methyl-dodecanoyl-ACP -> CO2 + ACP + 13-methyl-3-oxo-tetra-decanoyl-ACP  (cytosol)
   Genes: 1587__SBML_DOT*SBML_DOT__peg_._1771 and 1587__SBML_DOT*SBML_DOT__peg_._1775

117. 13-methyl-3-oxo-tetra-decanoyl-ACP:NADP+ oxidoreductase, EC 1.1.1.0
   NADPH + H+ + 13-methyl-3-oxo-tetra-decanoyl-ACP -> NADP + 13-methyl-3-hydroxy-tetra-decanoyl-ACP  (cytosol)

118. 13-methyl-3-hydroxy-tetra-decanoyl-ACP hydro-lyase, EC 4.2.1.0
   13-methyl-3-hydroxy-tetra-decanoyl-ACP -> H2O + 13-methyl-trans-tetra-dec-2-enoyl-ACP  (cytosol)

119. 13-methyl-trans-tetra-dec-2-enoyl-ACP:NAD+ oxidoreductase (A-specific), EC 1.3.1.0
   NADH + H+ + 13-methyl-trans-tetra-dec-2-enoyl-ACP -> NAD + 13-methyl-tetra-decanoyl-ACP  (cytosol)
   Genes: 1587__SBML_DOT*SBML_DOT__peg_._1781

120. 13-methyl-tetra-decanoyl-ACP:malonyl-[acyl-carrier-protein] C-acyltransferase (decarboxylating), EC 2.3.1.0
   Malonyl-acyl-carrierprotein- + 13-methyl-tetra-decanoyl-ACP -> CO2 + ACP + 15-methyl-3-oxo-hexa-decanoyl-ACP  (cytosol)
   Genes: 1587__SBML_DOT*SBML_DOT__peg_._1771 and 1587__SBML_DOT*SBML_DOT__peg_._1775

121. 15-methyl-3-oxo-hexa-decanoyl-ACP:NADP+ oxidoreductase, EC 1.1.1.0
   NADPH + H+ + 15-methyl-3-oxo-hexa-decanoyl-ACP -> NADP + 15-methyl-3-hydroxy-hexa-decanoyl-ACP  (cytosol)

122. 15-methyl-3-hydroxy-hexa-decanoyl-ACP hydro-lyase, EC 4.2.1.0
   15-methyl-3-hydroxy-hexa-decanoyl-ACP -> H2O + 15-methyl-trans-hexa-dec-2-enoyl-ACP  (cytosol)

123. 15-methyl-trans-hexa-dec-2-enoyl-ACP:NAD+ oxidoreductase (A-specific), EC 1.3.1.0
   NADH + H+ + 15-methyl-trans-hexa-dec-2-enoyl-ACP -> NAD + 15-methyl-hexa-decanoyl-ACP  (cytosol)
   Genes: 1587__SBML_DOT*SBML_DOT__peg_._1781

124. 4-methyl-3-oxo-hexanoyl-ACP:NADP+ oxidoreductase, EC 1.1.1.0
   NADPH + H+ + 4-methyl-3-oxo-hexanoyl-ACP -> NADP + 4-methyl-3-hydroxy-hexanoyl-ACP  (cytosol)

125. 4-methyl-3-hydroxy-hexanoyl-ACP hydro-lyase, EC 4.2.1.0
   4-methyl-3-hydroxy-hexanoyl-ACP -> H2O + 4-methyl-trans-hex-2-enoyl-ACP  (cytosol)

126. 4-methyl-trans-hex-2-enoyl-ACP:NAD+ oxidoreductase (A-specific), EC 1.3.1.0
   NADH + H+ + 4-methyl-trans-hex-2-enoyl-ACP -> NAD + 4-methyl-hexanoyl-ACP  (cytosol)
   Genes: 1587__SBML_DOT*SBML_DOT__peg_._1781

127. 4-methyl-hexanoyl-ACP:malonyl-[acyl-carrier-protein] C-acyltransferase (decarboxylating), EC 2.3.1.0
   Malonyl-acyl-carrierprotein- + 4-methyl-hexanoyl-ACP -> CO2 + ACP + 6-methyl-3-oxo-octanoyl-ACP  (cytosol)
   Genes: 1587__SBML_DOT*SBML_DOT__peg_._1771 and 1587__SBML_DOT*SBML_DOT__peg_._1775

128. 6-methyl-3-oxo-octanoyl-ACP:NADP+ oxidoreductase, EC 1.1.1.0
   NADPH + H+ + 6-methyl-3-oxo-octanoyl-ACP -> NADP + 6-methyl-3-hydroxy-octanoyl-ACP  (cytosol)

129. 6-methyl-3-hydroxy-octanoyl-ACP hydro-lyase, EC 4.2.1.0
   6-methyl-3-hydroxy-octanoyl-ACP -> H2O + 6-methyl-trans-oct-2-enoyl-ACP  (cytosol)

130. 6-methyl-trans-oct-2-enoyl-ACP:NAD+ oxidoreductase (A-specific), EC 1.3.1.0
   NADH + H+ + 6-methyl-trans-oct-2-enoyl-ACP -> NAD + 6-methyl-octanoyl-ACP  (cytosol)
   Genes: 1587__SBML_DOT*SBML_DOT__peg_._1781

131. 6-methyl-octanoyl-ACP:malonyl-[acyl-carrier-protein] C-acyltransferase (decarboxylating), EC 2.3.1.0
   Malonyl-acyl-carrierprotein- + 6-methyl-octanoyl-ACP -> CO2 + ACP + 8-methyl-3-oxo-decanoyl-ACP  (cytosol)
   Genes: 1587__SBML_DOT*SBML_DOT__peg_._1771 and 1587__SBML_DOT*SBML_DOT__peg_._1775

132. 8-methyl-3-oxo-decanoyl-ACP:NADP+ oxidoreductase, EC 1.1.1.0
   NADPH + H+ + 8-methyl-3-oxo-decanoyl-ACP -> NADP + 8-methyl-3-hydroxy-decanoyl-ACP  (cytosol)

133. 8-methyl-3-hydroxy-decanoyl-ACP hydro-lyase, EC 4.2.1.0
   8-methyl-3-hydroxy-decanoyl-ACP -> H2O + 8-methyl-trans-dec-2-enoyl-ACP  (cytosol)

134. 8-methyl-trans-dec-2-enoyl-ACP:NAD+ oxidoreductase (A-specific), EC 1.3.1.0
   NADH + H+ + 8-methyl-trans-dec-2-enoyl-ACP -> NAD + 8-methyl-decanoyl-ACP  (cytosol)
   Genes: 1587__SBML_DOT*SBML_DOT__peg_._1781

135. 8-methyl-decanoyl-ACP:malonyl-[acyl-carrier-protein] C-acyltransferase (decarboxylating), EC 2.3.1.0
   Malonyl-acyl-carrierprotein- + 8-methyl-decanoyl-ACP -> CO2 + ACP + 10-methyl-3-oxo-dodecanoyl-ACP  (cytosol)
   Genes: 1587__SBML_DOT*SBML_DOT__peg_._1771 and 1587__SBML_DOT*SBML_DOT__peg_._1775

136. 10-methyl-3-oxo-dodecanoyl-ACP:NADP+ oxidoreductase, EC 1.1.1.0
   NADPH + H+ + 10-methyl-3-oxo-dodecanoyl-ACP -> NADP + 10-methyl-3-hydroxy-dodecanoyl-ACP  (cytosol)

137. 10-methyl-3-hydroxy-dodecanoyl-ACP hydro-lyase, EC 4.2.1.0
   10-methyl-3-hydroxy-dodecanoyl-ACP -> H2O + 10-methyl-trans-dodec-2-enoyl-ACP  (cytosol)

138. 10-methyl-trans-dodec-2-enoyl-ACP:NAD+ oxidoreductase (A-specific), EC 1.3.1.0
   NADH + H+ + 10-methyl-trans-dodec-2-enoyl-ACP -> NAD + 10-methyl-dodecanoyl-ACP  (cytosol)
   Genes: 1587__SBML_DOT*SBML_DOT__peg_._1781